A KEGG organism pathway
Organism: Lysobacter enzymogenes C3 (Prokaryotes > Bacteria > other Gammaproteobacteria > Lysobacter)
Derived from the reference map by orthology, which does not show that the pathway is active here.

Interactions and regulation (reference wiring, genes placed by orthology)
Key: -> activation, -| inhibition, => induced expression, =| repressed expression, --- binding, -+- dissociation, ..> indirect effect, -/- lost interaction, ... state change.
Orthophosphate is linked to phoR (relation type not given)
phoR -> phoB (phosphorylation)
phoB => GLE_4402 [ALP]/GLE_1439 [ALP]
Magnesium cation is linked to GLE_4341 [phoQ] (relation type not given)
GLE_4341 [phoQ] -> GLE_4342 [phoP] (phosphorylation)
Polymyxin B is linked to GLE_4341 [phoQ] (relation type not given)
GLE_1629 [creC] -> GLE_1628 [creB] (phosphorylation)
Copper is linked to GLE_1781 [cusS] (relation type not given)
GLE_1781 [cusS] -> GLE_1780 [cusR] (phosphorylation)
Potassium cation -> kdpD
kdpD -> kdpE (phosphorylation)
kdpE => kdpA; kdpB; kdpC
GLE_3518 [desK] -> GLE_3517 [desR] (phosphorylation)
GLE_4779 [tctE] -> GLE_4780 [tctD] (phosphorylation)
glnD -> glnB
glnB -> ntrB
ntrB -> ntrC (phosphorylation)
ntrC => glnA
Nitrogen is linked to ntrB (relation type not given)
pilS -> the complex of pilR + rpoN (phosphorylation)
the complex of pilR + rpoN => pilA
the complex of pilJ + pilL + pilI -> pilG; pilH (phosphorylation)
the complex of GLE_3952 [cheA]/GLE_3949 [cheA] + mcpC -> GLE_3951 [cheY] (phosphorylation)
the complex of GLE_2453 [wspA] + cheW/GLE_2450 [wspD] + GLE_2449 [wspE] -> GLE_2447 [wspR]; cheB (phosphorylation)
cheB -| GLE_2453 [wspA] (demethylation)
GLE_2447 [wspR] is linked to 3',5'-Cyclic diGMP (relation type not given)
pilL -> pilK (phosphorylation)
pilK -| pilJ (demethylation)
GLE_2451 [wspC] -> GLE_2453 [wspA] (methylation)
fimS -> algR (phosphorylation)
cis-11-Methyl-2-dodecenoic acid/12-Methyltetradecanoic acid is linked to GLE_2282 [rpfC] (relation type not given)
GLE_2282 [rpfC] -> GLE_2281 [rpfG] (phosphorylation)
GLE_2282 [rpfC] -+- rpfF
GLE_2281 [rpfG] ..> rpoN
GLE_2201 [regB]/GLE_2372 [regB] -> regA/GLE_2202 [regA] (phosphorylation)
regA/GLE_2202 [regA] => GLE_4047 [CYC]; petA; GLE_3600 [CYTB]; GLE_3599 [CYC1]; cyaA; cydB; ybgT

Genes
phoR (GLE_1648): phosphate regulon sensor kinase PhoR [K07636; EC 2.7.13.3]
phoB (GLE_1649): phosphate regulon transcriptional regulatory protein PhoB [K07657]
GLE_4402: alkaline phosphatase [K01077; EC 3.1.3.1]
GLE_1439: intestinal alkaline phosphatase [K01077; EC 3.1.3.1]
GLE_2381: twin-arginine translocation pathway signal protein [K01113; EC 3.1.3.1]
GLE_3303: OmpA family [K02040]
pstS (GLE_3313): phosphate ABC transporter, phosphate-binding protein PstS [K02040]
pstS (GLE_3314): phosphate ABC transporter, phosphate-binding protein PstS [K02040]
GLE_4341: sensor histidine kinase [K07637; EC 2.7.13.3]
GLE_4342: DNA-binding response regulator [K07660]
GLE_1789: sensor protein RstB [K07639; EC 2.7.13.3]
degQ (GLE_1705): protease DeqQ precursor [K04771; EC 3.4.21.107]
GLE_1629: sensor histidine kinase [K07641; EC 2.7.13.3]
GLE_1628: DNA-binding response regulator [K07663]
GLE_2597: efflux transporter, RND family, MFP subunit [K07799]
GLE_2598: AcrB multidrug efflux protein [K07788]
GLE_2599: AcrB multidrug efflux protein [K07789]
GLE_1781: putative heavy metal histidine sensor kinase [K07644; EC 2.7.13.3]
GLE_1780: Two component heavy metal response transcriptional regulator [K07665]
GLE_4649: RNA polymerase sigma factor, sigma-70 family [K02405]
kdpD (GLE_3196): two-component system sensor kinase KdpD [K07646; EC 2.7.13.3]
kdpE (GLE_3197): KDP operon transcriptional regulatory protein KdpE [K07667]
kdpA (GLE_3192): K+-transporting ATPase, A subunit [K01546]
kdpB (GLE_3193): K+-transporting ATPase, B subunit [K01547; EC 7.2.2.6]
kdpC (GLE_3194): K+-transporting ATPase, C subunit [K01548]
GLE_4779: sensor histidine kinase [K07649; EC 2.7.13.3]
GLE_4780: Transcriptional regulatory protein, C terminal - DNA-binding response regulator [K07774]
GLE_0294: cytochrome oxidase assembly protein [K02259; EC 1.17.99.9]
dnaA (GLE_5339): chromosomal replication initiator protein [K02313]
GLE_0774: oxacillin resistance-associated protein fmtc [K14205; EC 2.3.2.3]
ddpX (GLE_4596): D-alanyl-D-alanine dipeptidase [K08641; EC 3.4.13.22]
dacA (GLE_1584): D-alanyl-D-alanine carboxypeptidase [K07260; EC 3.4.17.14]
GLE_0200: HpcH/HpaI aldolase/citrate lyase family protein [K01644; EC 4.1.3.34]
fimS (GLE_4554): two-component system sensor protein [K08082; EC 2.7.13.3]
algR (GLE_4553): alginate biosynthesis regulatory protein [K08083]
natA (GLE_5353): ATP-binding transport protein natA [K09697; EC 7.2.2.4]
GLE_5352: ABC transporter sodium permease, putative [K09696]
GLE_2633: DNA-binding response regulator, LuxR family [K07687]
GLE_2951: two-component system response regulator, LuxR family [K07689]
GLE_0569: two-component system response regulator, LuxR family [K07689]
GLE_0004: luxR family regulatory protein [K07689]
GLE_5542: transcriptional regulatory protein LuxR/UhpA [K07689]
csrA (GLE_3199): carbon storage regulator [K03563]
GLE_5165: sensory box histidine kinase [K07679; EC 2.7.13.3]
GLE_1080: beta-lactamase [K01467; EC 3.5.2.6]
GLE_3518: histidine kinase [K07778; EC 2.7.13.3]
GLE_3517: transcriptional regulator, LuxR family [K07693]
GLE_0100: spore coat U domain protein [K27078]
GLE_0103: protein U domain protein [K27078]
GLE_0102: type I pili usher pathway [K07346]
GLE_5456: outer membrane usher protein [K07347]
fasD (GLE_0101): outer membrane usher protein [K07347]
glnD (GLE_3359): protein-P-II uridylyltransferase [K00990; EC 2.7.7.59]
glnB (GLE_0238): nitrogen regulatory protein P-II [K04751]
ntrB (GLE_5049): nitrogen regulation protein NtrB [K07708; EC 2.7.13.3]
ntrC (GLE_5048): nitrogen regulation protein NR(I) [K07712]
glnA (GLE_5142): glutamine synthetase, type I [K01915; EC 6.3.1.2]
GLE_0058: short chain fatty acid transporter, putative [K02106]
GLE_1971: acetyl-CoA acetyltransferase [K00626; EC 2.3.1.9]
GLE_5043: acetyl-CoA acetyltransferase [K00626; EC 2.3.1.9]
dctA (GLE_3740): aerobic C4-dicarboxylate transport protein [K11103]
pilS (GLE_4112): Type IV pilus sensor protein [K02668; EC 2.7.13.3]
pilR (GLE_4113): Type IV pilus expression regulatory protein [K02667]
rpoN (GLE_1192): RNA polymerase sigma-54 factor [K03092]
pilA (GLE_4114): Type IV pilus assembly protein [K02650]
mcpC (GLE_2883): methyl-accepting chemotaxis protein [K03406]
GLE_3952: signal transduction histidine kinase [K03407; EC 2.7.13.3]
GLE_3949: hypothetical protein [K03407; EC 2.7.13.3]
GLE_3951: response regulator receiver domain [K03413]
pilJ (GLE_3959): Type IV pilus assembly protein [K02660]
pilI (GLE_3960): Type IV pilus assembly protein [K02659]
pilL (GLE_3958): Hpt domain protein [K06596]
pilG (GLE_3962): Type IV pilus assembly protein [K02657]
pilH (GLE_3961): Type IV pilus assembly protein [K02658]
pilH (GLE_2730): Type IV pilus assembly protein [K02658]
pilK (GLE_3957): glutamate methyltransferase [K06597]
GLE_3956: hypothetical protein [K06598]
GLE_2451: cheR-type methyltransferase [K13486]
GLE_2453: Methyl-accepting chemotaxis protein (MCP) signaling domain [K13487]
cheW (GLE_2452): purine-binding chemotaxis protein Chew [K13488]
GLE_2450: CheW domain protein [K13489]
GLE_2449: histidine kinase [K13490]
cheB (GLE_2448): protein-glutamate methylesterase CheB [K13491; EC 3.1.1.61]
GLE_2447: WspR [K11444; EC 2.7.7.65]
GLE_5118: response regulator receiver domain [K14987]
GLE_2282: sensory/regulatory protein RpfC [K10715; EC 2.7.13.3]
GLE_2281: response regulator [K13815]
GLE_4266: Clp regulator protein [K10914]
GLE_3736: transcriptional regulator, Crp/Fnr family [K10914]
GLE_4661: cyclic nucleotide-binding domain [K10914]
rpfF (GLE_2283): Enoyl-CoA hydratase/isomerase family RpfF [K13816]
GLE_2201: histidine kinase [K15011; EC 2.7.13.3]
GLE_2372: histidine kinase [K15011; EC 2.7.13.3]
GLE_2202: DNA-binding response regulator [K15012]
regA (GLE_2371): photosynthetic apparatus regulatory protein RegA [K15012]
regA (GLE_5128): photosynthetic apparatus regulatory protein RegA [K15012]
petA (GLE_3601): ubiquinol-cytochrome c reductase, iron-sulfur subunit [K00411; EC 7.1.1.8]
GLE_3600: cytochrome B family protein [K00412]
GLE_3599: cytochrome C1 family protein [K00413]
GLE_4047: cytochrome c [K08738]
cyaA (GLE_0639): cytochrome d ubiquinol oxidase, subunit I [K00425; EC 7.1.1.7]
cyaA (GLE_4934): cytochrome d ubiquinol oxidase, subunit I [K00425; EC 7.1.1.7]
cydB (GLE_0640): cytochrome d ubiquinol oxidase, subunit II [K00426; EC 7.1.1.7]
cydB (GLE_4933): cytochrome d ubiquinol oxidase, subunit II [K00426; EC 7.1.1.7]
ybgT (GLE_0641): cyd operon protein YbgT [K00424; EC 7.1.1.7]
GLE_0807: protein TolC [K12340]
GLE_2261: polysaccharide biosynthesis/export protein [K01991]
ptpA (GLE_3030): Low molecular weight protein-tyrosine-phosphatase [K25307; EC 3.1.3.48]
GLE_2259: Low molecular weight phosphotyrosine protein phosphatase [K25307; EC 3.1.3.48]
epsB (GLE_2258): tyrosine-protein kinase [K16692; EC 2.7.10.3]
GLE_2255: UDP-N-acetylglucosamine 2-epimerase [K01791; EC 5.1.3.14]
GLE_2254: NDP-N-acetyl-D-galactosaminuronic acid dehydrogenase [K02472; EC 1.1.1.336]
GLE_2459: cellulase [K01179; EC 3.2.1.4]
GLE_3663: cellulase [K01179; EC 3.2.1.4]
GLE_2547: sigma factor regulatory protein, FecR/PupR family [K07165]
GLE_0601: sigma factor regulatory protein, FecR/PupR family [K07165]
GLE_0618: sigma factor regulatory protein, FecR/PupR family [K07165]
GLE_0732: sigma factor regulatory protein, FecR/PupR family [K07165]
GLE_5058: sigma factor regulatory protein, FecR/PupR family [K07165]

This pathway is Two-component system - Lysobacter enzymogenes C3.
KEGG pathway lez02020
Class: Environmental Information Processing > Signal transduction
